MetaCyc:TCA cycle II (plants and fungi) in an organism or community that the file does not name
Subsystem of Model Exported from COBRA Toolbox (emilpaulitz/PCM), a genome-scale metabolic model of an organism or community that the file does not name. It holds 8 reactions and 2 genes.

- alpha-Ketoglutarate, 2-Oxoglutarate + CoA + NAD+ + 0.446876 prot_standard => NADH + Succinyl-CoA + CO2, carbon dioxide in the chloroplast. 2-oxoglutarate:NAD+ 2-oxidoreductase (CoA-succinylating); (EC 1.2.1.105), no gene assigned. Evidence and GPR from Uniprot or BRENDA
- Malate + NAD+ + 0.0020638 prot_G00904 => NADH + Oxaloacetate + H+, proton in the chloroplast. (S)-malate:NAD+ oxidoreductase (EC 1.1.1.37), encoded by ATKyr_1_3G42910.
- NADH + Oxaloacetate + H+, proton + 0.00214358 prot_G00904 => Malate + NAD+ in the chloroplast. (S)-malate:NAD+ oxidoreductase (reversible) (EC 1.1.1.37), encoded by ATKyr_1_3G42910.
- Malate + 0.446876 prot_standard => H2O, water + Fumarate in the chloroplast. (S)-malate hydro-lyase (fumarate-forming) (EC 4.2.1.2), no gene assigned. Imported from aragem model, gpr from Uniprot
- H2O, water + [FA0705] CoA 2:0 [Acetyl coenzyme A] + Oxaloacetate + 0.446876 prot_standard => H+, proton + Citrate + CoA in the chloroplast. acetyl-CoA:oxaloacetate C-acetyltransferase (thioester-hydrolysing) (EC 2.3.3.1, 2.3.3.3, 2.3.3.5, 2.3.3.16), no gene assigned.
- Citrate + 4.73255 prot_G00529 => H2O, water + cis-Aconitate in the chloroplast. citrate hydro-lyase (cis-aconitate-forming) (EC 4.2.1.3), encoded by ATKyr_1_2G15110.
- H2O, water + Fumarate + 0.446876 prot_standard => Malate in the chloroplast. (S)-malate hydro-lyase (fumarate-forming) (reversible) (EC 4.2.1.2), no gene assigned. Imported from aragem model, gpr from Uniprot
- H2O, water + cis-Aconitate + 4.82356 prot_G00529 => Citrate in the chloroplast. citrate hydro-lyase (cis-aconitate-forming) (reversible) (EC 4.2.1.3), encoded by ATKyr_1_2G15110.